One subsystem of Path2Models BMID000000142197, a genome-scale metabolic model of Helicobacter pylori OK113: 5 reactions and 4 genes.
The model assigns no subsystems; reactions are grouped by the KEGG pathway of their KEGG reaction, so a group may be only a fragment of its pathway. Arrows are two-way because the pipeline did not curate directions.

1. alpha-D-Glucose 6-phosphate ketol-isomerase, EC 5.3.1.9
   beta-D-fructofuranose 6-phosphate(2-) <=> alpha-D-glucose 6-phosphate(2-)  (intracellular)
   Genes: HPOK113_1126

2. alpha-D-Glucose 1-phosphate 1,6-phosphomutase, EC 5.4.2.10, 5.4.2.2, 5.4.2.5, 5.4.2.6, 5.4.2.8
   alpha-D-glucose 6-phosphate(2-) <=> alpha-D-glucose 1-phosphate(2-)  (intracellular)
   Genes: HPOK113_1230

3. UTP:alpha-D-glucose-1-phosphate uridylyltransferase, EC 2.7.7.9
   H(+) + diphosphate(3-) + UDP-D-glucose(2-) <=> H(+) + UTP (3-) + alpha-D-glucose 1-phosphate(2-)  (intracellular)
   Genes: HPOK113_0660

4. ATP:alpha-D-glucose 6-phosphotransferase, EC 2.7.1.1, 2.7.1.2
   H(+) + alpha-D-glucose 6-phosphate(2-) + ADP <=> ATP + alpha-D-glucose  (intracellular)
   Genes: HPOK113_1063

5. alpha-D-Glucose 6-phosphate phosphohydrolase, EC 3.1.3.9
   H2O + alpha-D-glucose 6-phosphate(2-) <=> phosphate + alpha-D-glucose  (intracellular)
   Genes: HPOK113_1063

Subsystem: Starch and sucrose metabolism